Cardiolipin Biosynthesis CL(10:0/12:0/18:0/22:0) (SMP0003053, PW003851)

Organism: Saccharomyces cerevisiae
Category: Metabolite Pathway / Metabolic

Summary:
The biosynthesis of cardiolipin (CL) begins in the endoplasmic reticulum. Glycerone phosphate interacts with an NADPH resulting in the release of NADP and glycerol 3-phosphate. Glycerol 3-phosphate reacts with glycerol-3-phosphate O-acyltransferase resulting in the release of 1-acyl-sn-glycerol 3-phosphate (lysophosphatidic acid or LysoPA). The resulting compound reacts with an acyl-CoA via lysophosphatidate acyltransferase, resulting in the release of a phosphatidic acid (PA or 1,2-diacyl-sn-glycerol 3-phosphate). Phosphatidic acid is transported to the mitochondrial outer membrane. Once in, it gets transported into the mitochondrial inner membrane. The phosphatidic acid reacts with cytidine triphosphate through a phosphatidate cytidyltransferase resulting in the release of a CDP-diacylglycerol (CDP-DG). The resulting compound reacts with a glycerol 3-phosphate through a CDP-diacylglycerol-glycerol-3-phosphate 3-phosphatidyltransferase resulting in the release of cytidine monophosphate and phosphatidylglycerophosphate (PGP). PGP reacts with phosphatidylglycerophosphatase GEP4 resulting in the release of phosphatidylglycerol (PG). PG reacts with a CDP-DG through a cardiolipin synthase resulting in the release of CL and cytidine monophosphate. Cardiolipin remodelling begins with the removal of an acyl chain to form 1-monolysocardiolipin (1-MLCL) via the lipase Cld1p. This is followed by the enzyme Taz1p transferring an acyl chain from a phospholipid (e.g. phosphatidylcholine) to reform cardiolipin.

Reactions and transport:
1. Hydrogen Ion + Glycerone phosphate + NADPH => NADP + Glycerol 3-phosphate
2. (2E)-Hexadecenoyl-CoA + Glycerol 3-phosphate => Coenzyme A + 1-palmitoylglycerol 3-phosphate; catalysed by Glycerol-3-phosphate O-acyltransferase (GPT2, SCT1)
3. Palmityl-CoA + 1-palmitoylglycerol 3-phosphate => Coenzyme A + PA(10:0/12:0); catalysed by oleoyl-CoA: lysophosphatidate acyltransferase (LOA1, ALE1, TGL4, SLC1, TGL5)
4. Transport: PA(10:0/12:0) [Endoplasmic Reticulum] => PA(10:0/12:0) [Mitochondrial Outer Membrane]; transporter: ERMES COMPLEX (MMM1, MDM12, MDM10, MDM34)
5. Transport: PA(10:0/12:0) [Mitochondrial Outer Membrane] => PA(10:0/12:0) [Inner Membrane]; transporter: Ups1/Mdm35p heterodimer (UPS1, MDM35)
6. PA(10:0/12:0) + Cytidine triphosphate + Hydrogen Ion => CDP-DG(10:0/12:0) + Pyrophosphate; catalysed by Phosphatidate cytidylyltransferase (CDS1, TAM41); EC 2.7.7.41
7. CDP-DG(10:0/12:0) + Glycerol 3-phosphate => Cytidine monophosphate + PGP(16:0/16:0) + Hydrogen Ion; catalysed by CDP-diacylglycerol--glycerol-3-phosphate 3-phosphatidyltransferase (PGS1); EC 2.7.8.5
8. Water + PGP(16:0/16:0) => PG(16:0/16:0) + Phosphate; catalysed by Phosphatidylglycerophosphatase GEP4, mitochondrial (GEP4); EC 3.1.3.27
9. PG(16:0/16:0) + CDP-DG(18:0/22:0) => Cytidine monophosphate + Hydrogen Ion + CL(10:0/12:0/18:0/22:0); catalysed by Cardiolipin synthase (CMP-forming) (CRD1); EC 2.7.8.41
10. CL(10:0/12:0/18:0/22:0) => CL(10:0/12:0/18:0/22:0) (the change is not specified)
11. CL(10:0/12:0/18:0/22:0) => 1-MLCL(0:0/12:0/18:0/22:0); catalysed by lipase Cldp1 (CENPK1137D_3078)
12. 1-MLCL(0:0/12:0/18:0/22:0) => 2-MLCL(12:0/18:0/22:0/0:0)
13. 2-MLCL(12:0/18:0/22:0/0:0) => 2-MLCL(12:0/18:0/22:0/0:0) (the change is not specified)
14. 2-MLCL(12:0/18:0/22:0/0:0) => CL(10:0/12:0/18:0/22:0); catalysed by transacylase Taz1p (CENPK1137D_1833)

Proteins:
Glycerol-3-phosphate O-acyltransferase 2 (GPT2, P36148); Glycerol-3-phosphate O-acyltransferase 1 (SCT1, P32784); acyl-CoA:lyso-phospholipid acyltransferase (ALE1, Q08548); Probable 1-acyl-sn-glycerol-3-phosphate acyltransferase (SLC1, P33333); Lipase 4 (TGL4, P36165); Lysophosphatidic acid:oleoyl-CoA acyltransferase 1 (LOA1, Q06508); Lipase 5 (TGL5, Q12043); CDP-diacylglycerol--glycerol-3-phosphate 3-phosphatidyltransferase (PGS1, P25578); Phosphatidate cytidylyltransferase, mitochondrial (TAM41, P53230); Phosphatidylglycerophosphatase GEP4, mitochondrial (GEP4, P38812); Protein UPS1, mitochondrial (UPS1, Q05776); Mitochondrial distribution and morphology protein 34 (MDM34, P53083); Phosphatidate cytidylyltransferase (CDS1, P38221); Mitochondrial distribution and morphology protein 35 (MDM35, O60200); Maintenance of mitochondrial morphology protein 1 (MMM1, P41800); Mitochondrial distribution and morphology protein 10 (MDM10, P18409); Mitochondrial distribution and morphology protein 12 (MDM12, Q92328); Cardiolipin synthase (CMP-forming) (CRD1, Q07560); lipase Cldp1 (CENPK1137D_3078, N1P9W4); transacylase Taz1p (CENPK1137D_1833, N1NWI7)

Metabolites:
(2E)-Hexadecenoyl-CoA; 1-MLCL(0:0/12:0/18:0/22:0); 1-palmitoylglycerol 3-phosphate; 2-MLCL(12:0/18:0/22:0/0:0); CDP-DG(10:0/12:0); CDP-DG(18:0/22:0); CL(10:0/12:0/18:0/22:0); Coenzyme A; Cytidine monophosphate; Cytidine triphosphate; Glycerol 3-phosphate; Glycerone phosphate; Hydrogen Ion; NADP; NADPH; PA(10:0/12:0); PG(16:0/16:0); PGP(16:0/16:0); Palmityl-CoA; Phosphate; Pyrophosphate; Water

References:
PMID 8196651, PMID 7961476, PMID 15210723, PMID 7476212, PMID 8789261, PMID 9169874, PMID 11544256, PMID 8196765, PMID 24374639, PMID 7608137, PMID 1332308, PMID 8972579, PMID 8203164